Vitamins & Cofactor Biosynthesis in Nitrosomonas europaea
Subsystem of iGC535_Benzene (abzuniga22/gem3), a genome-scale metabolic model of Nitrosomonas europaea. It holds 46 reactions and 35 genes.

- 5-amino-1-(5-phospho-D-ribosyl)imidazole => 5-hydroxybenzimidazole + Formate + Ammonium + Phosphate in the cytosol. 5-hydroxybenzimidazole synthase, no gene assigned.
- 5-hydroxybenzimidazole + 2 S-Adenosyl-L-methionine + NADPH => 2 S-Adenosyl-L-homocysteine + 5,6-Dimethylbenzimidazole + H+ + H2O + NADP+ in the cytosol. 5-hydroxybenzimidazole methyltransferase, no gene assigned.
- 5,6-Dimethylbenzimidazole + Nicotinate D-ribonucleotide => N1-(5-Phospho-alpha-D-ribosyl)-5,6-dimethylbenzimidazole + H+ + Nicotinate in the cytosol. Nicotinate-nucleotide dimethylbenzimidazole phosphoribosyltransferase (EC 2.4.2.21), no gene assigned.
- 5-Amino-6-(5'-phosphoribosylamino)uracil + H+ + NADPH => 5-Amino-6-(5'-phosphoribitylamino)uracil + NADP+ in the cytosol. 5-amino-6-(5-phosphoribosylamino)uracil reductase (EC 1.1.1.193), encoded by ALW85_RS04145.
- Cobalt-precorrin 8 <=> Cobyrinate in the cytosol. Precorrin-8X methylmutase (EC 5.4.99.60), no gene assigned.
- 2 ATP + Cobyrinate + 2 L-Glutamine + H2O => 2 ADP + Cob(II)yrinate a,c diamide + 2 L-Glutamate + H+ + Diphosphate in the cytosol. Cob(II)yrinate a,c-diamide synthase (glutamine-hydrolysing), no gene assigned.
- 2 Cob(II)yrinate a,c diamide + NADH => 2 Cob(I)yrinate a,c diamide + H+ + NAD+ in the cytosol. Cob(II)yrinic acid a,c-diamide reductase, encoded by ALW85_RS03325.
- ATP + Cob(I)yrinate a,c diamide + H+ => Adenosyl cobyrinate diamide + Inorganic triphosphate in the cytosol. Cob(I)yrinic acid a,c-diamide adenosyltransferase (EC 2.5.1.17), encoded by ALW85_RS03325.
- Adenosyl cobyrinate diamide + 4 ATP + 4 L-Glutamine + 4 H2O => Adenosyl-cobyric acid + 4 ADP + 4 L-Glutamate + 4 H+ + 4 Phosphate in the cytosol. Adenosylcobyric acid synthase (glutamine-hydrolysing) (EC 6.3.5.10), no gene assigned.
- Adenosyl-cobyric acid + D-1-Aminopropan-2-ol O-phosphate + ATP => Adenosyl cobinamide phosphate + ADP + H+ + Phosphate in the cytosol. Adenosylcobinamide-phosphate synthase (EC 6.3.1.10), no gene assigned.
- Adenosyl cobinamide phosphate + GTP + H+ => Adenosine-GDP-cobinamide + Diphosphate in the cytosol. Adenosyl cobinamide phosphate guanyltransferase (EC 2.7.7.62), no gene assigned.
- Adenosine-GDP-cobinamide + N1-(alpha-D-ribosyl)-5,6-dimethylbenzimidazole => Adenosylcobalamin + GMP + H+ in the cytosol. Adenosylcobalamin 5'-phosphate synthase (EC 2.7.8.26), no gene assigned.
- ATP + Dihydropteroate + L-Glutamate => ADP + 7,8-Dihydrofolate + H+ + Phosphate in the cytosol. Dihydrofolate synthase (EC 6.3.2.12, 6.3.2.17), encoded by ALW85_RS03635.
- 7,8-Dihydrofolate + H+ + NADPH <=> NADP+ + 5,6,7,8-Tetrahydrofolate in the cytosol. Dihydrofolate reductase (EC 1.5.1.3), encoded by ALW85_RS02990.
- ATP + L-Glutamate + TRNA (Glu) => AMP + L-Glutamyl-tRNA(Glu) + Diphosphate in the cytosol. Glutamyl-tRNA synthetase (EC 6.1.1, 6.1.1.17, 6.1.1.24), encoded by ALW85_RS08480.
- L-Glutamyl-tRNA(Glu) + H+ + NADPH => L-Glutamate 1-semialdehyde + NADP+ + TRNA (Glu) in the cytosol. Glutamyl-tRNA reductase (EC 1.2.1.70), encoded by ALW85_RS09960.
- L-Glutamate 1-semialdehyde <=> 5-Amino-4-oxopentanoate in the cytosol. Glutamate-1-semialdehyde aminotransferase (EC 5.4.3.8), encoded by ALW85_RS074509.
- 2 5-Amino-4-oxopentanoate => H+ + 2 H2O + Porphobilinogen in the cytosol. Porphobilinogen synthase (EC 4.2.1.24), encoded by ALW85_RS12820.
- H2O + 4 Porphobilinogen => Hydroxymethylbilane + 4 Ammonium in the cytosol. Hydroxymethylbilane synthase (EC 2.5.1.61, 4.3.1.8), encoded by ALW85_RS03105.
- Hydroxymethylbilane => H2O + Uroporphyrinogen III in the cytosol. Uroporphyrinogen-III synthase (EC 4.2.1.75), encoded by ALW85_RS03110.
- 2 S-Adenosyl-L-methionine + Uroporphyrinogen III => 2 S-Adenosyl-L-homocysteine + Dihydrosirohydrochlorin + H+ in the cytosol. Uroporphyrinogen methyltransferase (EC 2.1.1.107), encoded by ALW85_RS02810.
- Co2+ + Dihydrosirohydrochlorin => Cobalt-precorrin-2 + 3 H+ in the cytosol. Sirohydrochlorin cobaltochelatase (EC 4.99.1.3), no gene assigned.
- S-Adenosyl-L-methionine + Cobalt-precorrin-2 => S-Adenosyl-L-homocysteine + Cobalt-precorrin 3 + H+ in the cytosol. Precorrin-2 C20-methyltransferase (EC 2.1.1.151), no gene assigned.
- S-Adenosyl-L-methionine + Cobalt-precorrin 3 => S-Adenosyl-L-homocysteine + Cobalt-precorrin 4 in the cytosol. Precorrin-3B C17-methyltransferase (EC 2.1.1.131), no gene assigned.
- S-Adenosyl-L-methionine + Cobalt-precorrin 4 => S-Adenosyl-L-homocysteine + Cobalt-precorrin 5 + H+ in the cytosol. Precorrin-4 C11-methyltransferase (EC 2.1.1.133), encoded by ALW85_RS02810.
- S-Adenosyl-L-methionine + Cobalt-precorrin 5 + H2O => Acetaldehyde + S-Adenosyl-L-homocysteine + Cobalt-precorrin 6 + H+ in the cytosol. Precorrin-5 C1-methyltransferase (EC 2.1.1.-), no gene assigned.
- Cobalt-precorrin 6 + H+ + NADPH => Cobalt-dihydro-precorrin 6 + NADP+ in the cytosol. Precorrin-6A reductase (EC 1.3.1.54), no gene assigned.
- D-Ribulose 5-phosphate => 3,4-dihydroxy-2-butanone 4-phosphate + Formate + H+ in the cytosol. 3,4-Dihydroxy-2-butanone-4-phosphate synthase (EC 4.1.99.12), encoded by ALW85_RS13330.
- 4-(1-D-Ribitylamino)-5-aminouracil + 3,4-dihydroxy-2-butanone 4-phosphate => 6,7-Dimethyl-8-(1-D-ribityl)lumazine + 2 H2O + Phosphate in the cytosol. Riboflavin synthase (EC 2.5.1.78, 2.5.1.9), encoded by (ALW85_RS13335) or (ALW85_RS13325).
- Glyceraldehyde 3-phosphate + H+ + Pyruvate => CO2 + 1-deoxy-D-xylulose 5-phosphate in the cytosol. 1-deoxy-D-xylulose 5-phosphate synthase (EC 2.2.1.7), encoded by ALW85_RS06030.
- 1-deoxy-D-xylulose 5-phosphate + H+ + NADPH => 2-C-methyl-D-erythritol 4-phosphate + NADP+ in the cytosol. 1-deoxy-D-xylulose reductoisomerase (EC 1.1.1.267), encoded by ALW85_RS08910.
- 2-C-methyl-D-erythritol 4-phosphate + CTP + H+ => 4-(cytidine 5'-diphospho)-2-C-methyl-D-erythritol + Diphosphate in the cytosol. 2-C-methyl-D-erythritol 4-phosphate cytidylyltransferase (EC 2.7.7.60), encoded by ALW85_RS07395.
- 4-(cytidine 5'-diphospho)-2-C-methyl-D-erythritol + ATP => 2-phospho-4-(cytidine 5'-diphospho)-2-C-methyl-D-erythritol + ADP + H+ in the cytosol. 4-(cytidine 5'-diphospho)-2-C-methyl-D-erythritol kinase (EC 2.7.1.148), encoded by (ALW85_RS01035) and (ALW85_RS01040) and (ALW85_RS01045) and (ALW85_RS01050) and (ALW85_RS01055) and (ALW85_RS01060) and (ALW85_RS01065) and (ALW85_RS01070) and (ALW85_RS01075).
- 2-phospho-4-(cytidine 5'-diphospho)-2-C-methyl-D-erythritol => 2-C-methyl-D-erythritol 2,4-cyclodiphosphate + CMP in the cytosol. 2-C-methyl-D-erythritol 2,4-cyclodiphosphate synthase (EC 4.6.1.12), encoded by ALW85_RS07340.
- Folate + NADPH => 7,8-Dihydrofolate + NADP+ in the cytosol. Folate reductase (EC 1.5.1.3), encoded by ALW85_RS02990.
- 4-Amino-5-hydroxymethyl-2-methylpyrimidine + ATP => 4-Amino-2-methyl-5-phosphomethylpyrimidine + ADP + H+ in the cytosol. Hydroxymethylpyrimidine kinase (ATP) (EC 2.7.1.49), encoded by ALW85_RS07460.
- 4-Amino-2-methyl-5-phosphomethylpyrimidine + ATP => 2-Methyl-4-amino-5-hydroxymethylpyrimidine diphosphate + ADP in the cytosol. Phosphomethylpyrimidine kinase (EC 2.7.4.7), encoded by ALW85_RS07460.
- ATP + NAD+ => ADP + H+ + NADP+ in the cytosol. NAD kinase (EC 2.7.1.23), encoded by ALW85_RS07730.
- ATP + Deamino-NAD+ + L-Glutamine + H2O => AMP + L-Glutamate + H+ + NAD+ + Diphosphate in the cytosol. Nicotinate-mononucleotide adenylyltransferase (EC 6.3.5.1), encoded by ALW85_RS00935.
- ATP + L-Phenylalanine + TRNA(Phe) => AMP + L-Phenylalanyl-tRNA(Phe) + Diphosphate in the cytosol. Phenylalanyl-tRNA synthetase (EC 6.1.1.20), encoded by (ALW85_RS04985) and (ALW85_RS04990).
- Dihydroxyacetone phosphate + Iminoaspartate => 2 H2O + Phosphate + Quinolinate in the cytosol. Quinolinate synthase (EC 2.5.1.72), encoded by ALW85_RS00380.
- ATP + Riboflavin => ADP + FMN + H+ in the cytosol. Riboflavin kinase (EC 2.7.1.26), encoded by ALW85_RS05960.
- ATP + FMN + H+ => FAD + Diphosphate in the cytosol. FMN adenylyltransferase (EC 2.7.7.2), encoded by ALW85_RS05960.
- H+ + L-Threonine O-3-phosphate => D-1-Aminopropan-2-ol O-phosphate + CO2 in the cytosol. L threonine phosphate decarboxylase (EC 4.1.1.81), no gene assigned.
- ATP + Thiamin => ADP + H+ + Thiamin monophosphate in the cytosol. Thiamine kinase (EC 2.7.1.89), no gene assigned.
- ATP + Thiamin monophosphate => ADP + Thiamine diphosphate in the cytosol. Thiamine-phosphate kinase (EC 2.7.4.16), encoded by ALW85_RS13345.